Pathway: Degradation of aromatic compounds - Thermococcus guaymasensis
KEGG pathway tgy01220
Organism: Thermococcus guaymasensis (Prokaryotes > Archaea > Methanobacteriota > Thermococcus)
The steps and any description are KEGG's general ones. This genome's genes are matched to them by orthology.
Class: Pathway map

[Reactions]
2-Hydroxymuconate <=> gamma-Oxalocrotonate (R03966, EC 5.3.2.6). Catalysed by 4-oxalocrotonate tautomerase: X802_09870.
2-Hydroxy-5-methyl-cis,cis-muconate <=> 2-Oxo-5-methyl-cis-muconate (R05389, EC 5.3.2.6). Catalysed by 4-oxalocrotonate tautomerase: X802_09870.
Phenol => 4-Hydroxybenzoate. 4-Hydroxybenzoate <=> Phenol + CO2 (R01238, EC 4.1.1.61). Catalysed by flavin prenyltransferase: X802_08820.
